One subsystem of Ostreococcus_'lucimarinus'_SEED_model (dengxiao01/model_contorl), a genome-scale metabolic model of Ostreococcus sp. 'lucimarinus': 21 reactions and 11 genes.
The model file names no subsystems; reactions are grouped by the subsystem or pathway that their identifiers have in BiGG, VMH, KEGG or MetaCyc, so a group may be only a fragment of its pathway.

- 2-Oxoglutarate + L-Tyrosine <=> L-Glutamate + p-hydroxyphenylpyruvate in the cytosol_0. L-Tyrosine:2-oxoglutarate aminotransferase (EC 2.6.1.1, 2.6.1.5, 2.6.1.57), encoded by 19738 or 89248 or 31597.
- O2 + p-hydroxyphenylpyruvate => CO2 + Homogentisate in the cytosol_0. 4 Hydroxyphenylpyruvate oxygen oxidoreductase hydroxylating decarboxylating (EC 1.13.11.27), encoded by 45212.
- 2-Oxoglutarate + L-Tyrosine <=> L-Glutamate + p-hydroxyphenylpyruvate in the stroma_0. L-Tyrosine:2-oxoglutarate aminotransferase (EC 2.6.1.1, 2.6.1.5, 2.6.1.57), encoded by (19738 or 89248 or 31597) or (30059 or 119523) or 3820.
- O2 + p-hydroxyphenylpyruvate => CO2 + Homogentisate in the stroma_0. 4 Hydroxyphenylpyruvate oxygen oxidoreductase hydroxylating decarboxylating d0 (EC 1.13.11.27), encoded by 45212.
- Homogentisate + Solanesyl diphosphate => CO2 + PPi + 2-Methyl-6-solanyl-1,4-benzoquinol in the stroma_0. all-trans-nonaprenyl-diphosphate:homogentisate nonaprenyltransferase(decarboxylating) (EC 2.5.1.-, 2.5.1.117), encoded by 32069.
- 2-Oxoglutarate + L-Tyrosine <=> L-Glutamate + p-hydroxyphenylpyruvate in the mitochondria_0. L-Tyrosine:2-oxoglutarate aminotransferase (EC 2.6.1.1, 2.6.1.5, 2.6.1.57), encoded by 19738 or 89248 or 31597.
- 2-Oxoglutarate + L-Tyrosine <=> L-Glutamate + p-hydroxyphenylpyruvate in the peroxisome_0. L-Tyrosine:2-oxoglutarate aminotransferase (EC 2.6.1.1, 2.6.1.5, 2.6.1.57), encoded by 19738 or 89248 or 31597.
- Chorismate <=> Isochorismate in the stroma_0. Chorismate hydroxymutase (EC 5.4.4.2, 5.4.99.6), encoded by 37751.
- 2-Oxoglutarate + H+ + Isochorismate => CO2 + 2-Succinyl-5-enolpyruvyl-6-hydroxy-3-cyclohexene-1-carboxylate in the stroma_0. 2 succinyl 5 enolpyruvyl 6 hydroxy 3 cyclohexene 1 carboxylate synthase d0 (EC 2.2.1.9), encoded by unknown gene.
- 2-Succinyl-5-enolpyruvyl-6-hydroxy-3-cyclohexene-1-carboxylate => Pyruvate + SHCHC in the stroma_0. 2-succinyl-6-hydroxy-2,4-cyclohexadiene-1-carboxylate synthase (EC 4.2.99.20), encoded by unknown gene.
- SHCHC => H2O + Succinylbenzoate in the stroma_0. 1R 6R 6 hydroxy 2 succinylcyclohexa 2 4 diene 1 carboxylate hydrolyase 2 succinylbenzoate forming d0 (EC 4.2.1.113), encoded by unknown gene.
- NADPH + O2 + H+ + (E)-Cinnamate => H2O + NADP + 4-Coumarate in the cytosol_0. trans-cinnamate,NADPH:oxygen oxidoreductase (4-hydroxylating) (EC 1.14.13.11), encoded by unknown gene.
- ATP + CoA + 4-Coumarate => PPi + AMP + H+ + 4-Coumaroyl-CoA in the cytosol_0. 4-Coumarate:CoA ligase (AMP-forming) (EC 6.2.1.12), encoded by unknown gene.
- H2O + NAD + CoA + 4-Coumaroyl-CoA <=> NADH + Acetyl-CoA + 4-Hydroxybenzoyl-CoA in the cytosol_0. R08767, encoded by unknown gene.
- H2O + 4-Hydroxybenzoyl-CoA => CoA + 2 H+ + 4-Hydroxybenzoate in the cytosol_0. 4-Hydroxybenzoyl-CoA hydrolase (EC 3.1.2.23), encoded by unknown gene.
- NADPH + O2 + H+ + (E)-Cinnamate => H2O + NADP + 4-Coumarate in the endoplasmic_Reticulum_0. trans-cinnamate,NADPH:oxygen oxidoreductase (4-hydroxylating) (EC 1.14.13.11), encoded by unknown gene.
- H+ + Succinylbenzoyl-CoA => H2O + 1,4-Dihydroxy-2-naphthoyl-CoA in the stroma_0. 4 2 carboxyphenyl 4 oxobutanoyl CoA dehydratase cyclizing d0 (EC 4.1.3.36), encoded by 40076.
- H2O + 1,4-Dihydroxy-2-naphthoyl-CoA => CoA + H+ + 1-4-Dihydroxy-2-naphthoate in the stroma_0. 1 4 dihydroxy 2 naphthoyl CoA hydrolase d0 (EC 3.1.2.28), encoded by unknown gene.
- H+ + Succinylbenzoyl-CoA => H2O + 1,4-Dihydroxy-2-naphthoyl-CoA in the peroxisome_0. 4 2 carboxyphenyl 4 oxobutanoyl CoA dehydratase cyclizing x0 (EC 4.1.3.36), encoded by 40076.
- H2O + 1,4-Dihydroxy-2-naphthoyl-CoA => CoA + H+ + 1-4-Dihydroxy-2-naphthoate in the peroxisome_0. 1 4 dihydroxy 2 naphthoyl CoA hydrolase x0 (EC 3.1.2.28), encoded by unknown gene.
- 4-Hydroxybenzoate + Solanesyl diphosphate => PPi + H+ + Nonaprenyl-4-hydroxybenzoate in the mitochondria_0. solanesyl-diphosphate:4-hydroxybenzoate nonaprenyltransferase (EC 2.5.1.39), encoded by 43450.

Subsystem: Ubiquinone and other terpenoid-quinone biosynthesis